One subsystem of Gut microbiome atlas model msp_0075, a genome-scale metabolic model of Lachnospiraceae bacterium GAM79 / [Clostridium] sp. CAG:91 & sp. 2789STDY5834873 (metagenomic species pangenome msp_0075): 3 reactions.
The model file names no subsystems; reactions are grouped by the subsystem or pathway that their identifiers have in BiGG, VMH, KEGG or MetaCyc, so a group may be only a fragment of its pathway.

1. alcophosphamide:NAD+ oxidoreductase, EC 1.1.1.1
   NADH + H+ + Aldophosphamide ⇌ NAD + Alcophosphamide  (cytosol)

2. 2-phenyl-1,3-propanediol monocarbamate:NAD+ oxidoreductase, EC 1.1.1.1
   NADH + H+ + 3-Carbamoyl-2-phenylpropionaldehyde → NAD + 2-Phenyl-1,3-propanediol monocarbamate  (cytosol)

3. 4-hydroxy-5-phenyltetrahydro-1,3-oxazin-2-one:NAD+ oxidoreductase, EC 1.1.1.1
   NADH + H+ + 5-Phenyl-1,3-oxazinane-2,4-dione → NAD + 4-Hydroxy-5-phenyltetrahydro-1,3-oxazin-2-one  (cytosol)

Subsystem: Drug metabolism - cytochrome P450